bin38.mdl (vicru93/Community-scale-metabolic-modelling-in-AD): Fatty acid elongation
Organism: an organism or community that the file does not name
19 reactions and 14 genes.
The model file names no subsystems; reactions are grouped by the subsystem or pathway that their identifiers have in BiGG, VMH, KEGG or MetaCyc, so a group may be only a fragment of its pathway.

1. (S)-3-Hydroxyhexadecanoyl-CoA:NAD+ oxidoreductase (rxn03239_c0), EC 1.1.1.35, 1.1.1.211
   NAD + (S)-3-Hydroxyhexadecanoyl-CoA ⇌ NADH + H+ + 3-Oxopalmitoyl-CoA  (cytosol)
   Genes: bin38.fa_assembly.RAST.CDS.108

2. myristoyl-CoA:acetylCoA C-myristoyltransferase (rxn02804_c0), EC 2.3.1.155, 2.3.1.16
   CoA + 3-Oxopalmitoyl-CoA → Acetyl-CoA + Myristoyl-CoA  (cytosol)
   Genes: bin38.fa_assembly.RAST.CDS.2101 or (bin38.fa_assembly.RAST.CDS.107 and bin38.fa_assembly.RAST.CDS.107_mRNA)

3. butanoyl-CoA:acetyl-CoA C-butanoyltransferase (rxn00874_c0), EC 2.3.1.16, 2.3.1.9
   Acetyl-CoA + Butyryl-CoA ⇌ CoA + 3-Oxohexanoyl-CoA  (cytosol)
   Genes: bin38.fa_assembly.RAST.CDS.2101 or (bin38.fa_assembly.RAST.CDS.2101 and bin38.fa_assembly.RAST.CDS.1232_mRNA and bin38.fa_assembly.RAST.CDS.1232) or (bin38.fa_assembly.RAST.CDS.107 and bin38.fa_assembly.RAST.CDS.107_mRNA)

4. (S)-Hydroxyhexanoyl-CoA:NAD+ oxidoreductase (rxn03249_c0), EC 1.1.1.35, 1.1.1.211
   NAD + (S)-Hydroxyhexanoyl-CoA ⇌ NADH + H+ + 3-Oxohexanoyl-CoA  (cytosol)
   Genes: bin38.fa_assembly.RAST.CDS.108

5. (S)-Hydroxydecanoyl-CoA hydro-lyase (rxn03245_c0), EC 4.2.1.17, 4.2.1.74
   (S)-Hydroxydecanoyl-CoA ⇌ H2O + (2E)-Decenoyl-CoA  (cytosol)
   Genes: bin38.fa_assembly.RAST.CDS.1443_mRNA and bin38.fa_assembly.RAST.CDS.1070 and bin38.fa_assembly.RAST.CDS.855_mRNA and bin38.fa_assembly.RAST.CDS.1443 and bin38.fa_assembly.RAST.CDS.2284 and bin38.fa_assembly.RAST.CDS.855 and bin38.fa_assembly.RAST.CDS.2284_mRNA and bin38.fa_assembly.RAST.CDS.1070_mRNA

6. (S)-3-Hydroxydodecanoyl-CoA hydro-lyase (rxn02911_c0), EC 4.2.1.17, 4.2.1.74
   (S)-3-Hydroxydodecanoyl-CoA ⇌ H2O + (2E)-Dodecenoyl-CoA  (cytosol)
   Genes: bin38.fa_assembly.RAST.CDS.1443_mRNA and bin38.fa_assembly.RAST.CDS.1070 and bin38.fa_assembly.RAST.CDS.855_mRNA and bin38.fa_assembly.RAST.CDS.1443 and bin38.fa_assembly.RAST.CDS.2284 and bin38.fa_assembly.RAST.CDS.855 and bin38.fa_assembly.RAST.CDS.2284_mRNA and bin38.fa_assembly.RAST.CDS.1070_mRNA

7. (S)-3-Hydroxytetradecanoyl-CoA:NAD+ oxidoreductase (rxn06777_c0), EC 1.1.1.35, 1.1.1.211
   NAD + (S)-3-Hydroxytetradecanoyl-CoA ⇌ NADH + H+ + 3-Oxotetradecanoyl-CoA  (cytosol)
   Genes: bin38.fa_assembly.RAST.CDS.108

8. Lauroyl-CoA:acetyl-CoA C-acyltransferase (rxn06510_c0), EC 2.3.1.16
   CoA + 3-Oxotetradecanoyl-CoA → Acetyl-CoA + Lauroyl-CoA  (cytosol)
   Genes: bin38.fa_assembly.RAST.CDS.2101 or (bin38.fa_assembly.RAST.CDS.107 and bin38.fa_assembly.RAST.CDS.107_mRNA)

9. (S)-3-Hydroxyhexadecanoyl-CoA hydro-lyase (rxn03240_c0), EC 4.2.1.17, 4.2.1.74
   (S)-3-Hydroxyhexadecanoyl-CoA ⇌ H2O + (2E)-Hexadecenoyl-CoA  (cytosol)
   Genes: bin38.fa_assembly.RAST.CDS.1443_mRNA and bin38.fa_assembly.RAST.CDS.1070 and bin38.fa_assembly.RAST.CDS.855_mRNA and bin38.fa_assembly.RAST.CDS.1443 and bin38.fa_assembly.RAST.CDS.2284 and bin38.fa_assembly.RAST.CDS.855 and bin38.fa_assembly.RAST.CDS.2284_mRNA and bin38.fa_assembly.RAST.CDS.1070_mRNA

10. (S)-Hydroxydecanoyl-CoA:NAD+ oxidoreductase (rxn03244_c0), EC 1.1.1.35, 1.1.1.211
   NAD + (S)-Hydroxydecanoyl-CoA ⇌ NADH + H+ + 3-Oxodecanoyl-CoA  (cytosol)
   Genes: bin38.fa_assembly.RAST.CDS.108

11. Octanoyl-CoA:acetyl-CoA C-acyltransferase (rxn02680_c0), EC 2.3.1.16
   CoA + 3-Oxodecanoyl-CoA → Acetyl-CoA + Octanoyl-CoA  (cytosol)
   Genes: bin38.fa_assembly.RAST.CDS.2101 or (bin38.fa_assembly.RAST.CDS.107 and bin38.fa_assembly.RAST.CDS.107_mRNA)

12. (S)-Hydroxyoctanoyl-CoA hydro-lyase (rxn03247_c0), EC 4.2.1.17, 4.2.1.74
   (S)-Hydroxyoctanoyl-CoA ⇌ H2O + (2E)-Octenoyl-CoA  (cytosol)
   Genes: bin38.fa_assembly.RAST.CDS.1443_mRNA and bin38.fa_assembly.RAST.CDS.1070 and bin38.fa_assembly.RAST.CDS.855_mRNA and bin38.fa_assembly.RAST.CDS.1443 and bin38.fa_assembly.RAST.CDS.2284 and bin38.fa_assembly.RAST.CDS.855 and bin38.fa_assembly.RAST.CDS.2284_mRNA and bin38.fa_assembly.RAST.CDS.1070_mRNA

13. (S)-3-Hydroxydodecanoyl-CoA:NAD+ oxidoreductase (rxn03242_c0), EC 1.1.1.35, 1.1.1.211
   NAD + (S)-3-Hydroxydodecanoyl-CoA ⇌ NADH + H+ + 3-Oxododecanoyl-CoA  (cytosol)
   Genes: bin38.fa_assembly.RAST.CDS.108

14. Decanoyl-CoA:acetyl-CoA C-acyltransferase (rxn03243_c0), EC 2.3.1.16
   CoA + 3-Oxododecanoyl-CoA → Acetyl-CoA + Decanoyl-CoA  (cytosol)
   Genes: bin38.fa_assembly.RAST.CDS.2101 or (bin38.fa_assembly.RAST.CDS.107 and bin38.fa_assembly.RAST.CDS.107_mRNA)

15. (S)-3-Hydroxytetradecanoyl-CoA hydro-lyase (rxn03241_c0), EC 4.2.1.17, 4.2.1.74
   (S)-3-Hydroxytetradecanoyl-CoA ⇌ H2O + (2E)-Tetradecenoyl-CoA  (cytosol)
   Genes: bin38.fa_assembly.RAST.CDS.1443_mRNA and bin38.fa_assembly.RAST.CDS.1070 and bin38.fa_assembly.RAST.CDS.855_mRNA and bin38.fa_assembly.RAST.CDS.1443 and bin38.fa_assembly.RAST.CDS.2284 and bin38.fa_assembly.RAST.CDS.855 and bin38.fa_assembly.RAST.CDS.2284_mRNA and bin38.fa_assembly.RAST.CDS.1070_mRNA

16. (S)-Hydroxyhexanoyl-CoA hydro-lyase (rxn03250_c0), EC 4.2.1.17, 4.2.1.74, 4.2.1.-
   (S)-Hydroxyhexanoyl-CoA ⇌ H2O + (2E)-Hexenoyl-CoA  (cytosol)
   Genes: bin38.fa_assembly.RAST.CDS.1443_mRNA and bin38.fa_assembly.RAST.CDS.1070 and bin38.fa_assembly.RAST.CDS.855_mRNA and bin38.fa_assembly.RAST.CDS.1443 and bin38.fa_assembly.RAST.CDS.2284 and bin38.fa_assembly.RAST.CDS.855 and bin38.fa_assembly.RAST.CDS.2284_mRNA and bin38.fa_assembly.RAST.CDS.1070_mRNA

17. (S)-Hydroxyoctanoyl-CoA:NAD+ oxidoreductase (rxn03246_c0), EC 1.1.1.35, 1.1.1.211
   NAD + (S)-Hydroxyoctanoyl-CoA ⇌ NADH + H+ + 3-Oxooctanoyl-CoA  (cytosol)
   Genes: bin38.fa_assembly.RAST.CDS.108

18. Hexanoyl-CoA:acetyl-CoA C-acyltransferase (rxn03248_c0), EC 2.3.1.16
   CoA + 3-Oxooctanoyl-CoA → Acetyl-CoA + Hexanoyl-CoA  (cytosol)
   Genes: bin38.fa_assembly.RAST.CDS.2101 or (bin38.fa_assembly.RAST.CDS.107 and bin38.fa_assembly.RAST.CDS.107_mRNA)

19. fatty-acyl-CoA synthase (n-C18:0CoA) (rxn09427_c0)
   2 NADPH + 3 H+ + Malonyl-CoA + Palmitoyl-CoA → H2O + 2 NADP + CoA + CO2 + strcoa  (cytosol)